PRPP Biosynthesis (SMP0426653)

Organism: Buchnera aphidicola str. Cc (Cinara cedri)
Category: Metabolite Pathway / Metabolic
Propagated by homology from SMP0000926

Description:
The biosynthesis of phosphoribosyl pyrophosphate begins as a product of the pentose phosphate and D-ribose 5-phosphate interaction. When catalyzed with a phosphopentomutase, the product is a ribose 1-phosphate. Ribose 1-phosphate can interact spontaneously with ATP resulting in a release of hydrogen ion, ADP and a ribose 1,5-biphosphate. Ribose 1,5-biphosphate is then phosphorylated through a ribose 1,5-bisphosphokinase resulting in the release of ADP and phosphoribosyl pyrophosphate. Phosphoribosyl pyrophosphate will then participate in the purine nucleotides de novo biosynthesis pathway. Alternatively pentose phosphate and D-ribose 5-phosphate's interaction can be phosphorylated through an ATP driven ribose-phosphate diphosphokinase resulting in a release of a hydrogen ion, an AMP and a phosphoribosyl pyrophosphate which will again participate in the purine nucleotides de novo biosynthesis pathway.